Arginine and proline metabolism in Salmonella enterica subsp enterica serovar Newport str Henan 3
Subsystem of AGORA2 Salmonella enterica subsp enterica serovar Newport str Henan 3, a genome-scale metabolic model of Salmonella enterica subsp enterica serovar Newport str Henan 3, version 2.01. It holds 46 reactions and 71 genes.

- 1-Pyrroline-4-hydroxy-2-carboxylate + Water + proton ⇌ 2,5-Dioxopentanoate + Ammonium in the cytosol. 1-Pyrroline-4-hydroxy-2-carboxylate aminohydrolase (decyclizing) (EC 3.5.4.22), encoded by G208_RS42475.
- 5-Deoxyadenosine + Water → 5-deoxyribose + Adenine in the cytosol. 5-deoxyadenosine nuclosidase, no gene assigned.
- N(2)-acetyl-L-ornithine + 2-Oxoglutarate ⇌ 2-acetamido-5-oxopentanoate + L-glutamate in the cytosol. acetylornithine transaminase (EC 2.6.1.11), encoded by 1275975.3.4107_7.peg.
- ATP + L-glutamate → ADP + L-Glutamate 5-phosphate in the cytosol. glutamate 5-kinase (EC 2.7.2.11), encoded by 1275975.3.3710.peg.
- L-Glutamate 5-phosphate + proton + Nicotinamide adenine dinucleotide phosphate - reduced ⇌ L-Glutamate 5-semialdehyde + Nicotinamide adenine dinucleotide phosphate + hydrogenphosphate in the cytosol. Glutamate-5-semialdehyde dehydrogenase, reversible (EC 1.2.1.41), encoded by 1275975.3.3711.peg.
- N(2)-acetyl-L-ornithine + L-glutamate ⇌ N-acetyl-L-glutamate(2-) + Ornithine in the cytosol. ornithine transacetylase (EC 2.3.1.35), encoded by 1275975.3.4106.peg.
- N-acetyl-L-glutamate(2-) + ATP → N-acetyl-L-gamma-glutamyl phosphate(3-) + ADP in the cytosol. acetylglutamate kinase (EC 2.7.2.8), encoded by (G208_RS43830 or WP_001068659.1) or (WP_001068659.1 or G208_RS43830).
- 4-Aminobutanoate + L-arginine ⇌ 4-Guanidinobutanoate + Ornithine in the cytosol. L-Arginine:glycine amidinotransferase, encoded by G208_RS39195 or G208_RS33400 or G208_RS43770 or WP_000130175.1 or WP_001072436.1.
- 4-Guanidinobutanoate + Water ⇌ 4-Aminobutanoate + Urea in the cytosol. 4-Guanidinobutanoate amidinohydrolase, encoded by WP_001180680.1 or G208_RS34720.
- S-Adenosyl-L-methionine + proton → S-Adenosylmethioninamine + Carbon dioxide in the cytosol. Adenosylmethionine Decarboxylase (EC 4.1.1.50), encoded by G208_RS34210.
- Allophanate + Water + 3 proton → 2 Carbon dioxide + 2 Ammonium in the cytosol. allophanate hydrolase (EC 3.5.1.54), encoded by G208_RS44125 and G208_RS44130.
- 4-Guanidinobutanamide + Water → 4-Guanidinobutanoate + Ammonium in the cytosol. amidase (EC 3.5.1.4), encoded by G208_RS41940.
- Water + 2-Phenylacetamide → Ammonium + phenylacetate in the cytosol. amidase (EC 3.5.1.4), encoded by G208_RS41940.
- Acetamide + Water → Acetate + Ammonium in the cytosol. amidase (EC 3.5.1.4), encoded by G208_RS41940.
- Acrylamide + Water → acrylate + Ammonium in the cytosol. amidase (EC 3.5.1.4), encoded by G208_RS41940.
- L-arginine + Water → L-citrulline + Ammonium in the cytosol. Arginine deiminase (EC 3.5.3.6), encoded by (WP_000410844.1 or G208_RS32715) or (G208_RS32715 or WP_000410844.1).
- L-arginine + proton → agmatinium(2+) + Carbon dioxide in the cytosol. arginine decarboxylase (EC 4.1.1.19), encoded by G208_RS31940 or G208_RS35920 or (WP_000978691.1 or WP_001278580.1).
- agmatinium(2+) + Water → Putrescine + Urea in the cytosol. agmatinase (EC 3.5.3.11), encoded by WP_000105550.1 or G208_RS35965.
- Putrescine + Spermidine ⇌ trimethylenediaminium + Homospermidine in the cytosol. Spermidine:putrescine 4-aminobutyltransferase, encoded by G208_RS40780 or G208_RS43720 or WP_000197217.1.
- 2 Putrescine ⇌ Homospermidine + Ammonium in the cytosol. Putrescine:putrescine 4-aminobutyltransferase (ammonia-forming), encoded by WP_000197217.1 or G208_RS43720 or G208_RS40780.
- 2-Oxoglutarate + Putrescine → 4-Aminobutanal + L-glutamate in the cytosol. Putrescine Transaminase (EC 2.6.1.29), encoded by G208_RS35260 or WP_000581214.1.
- L-arginine ⇌ D-arginine in the cytosol. Arginine racemase, encoded by G208_RS38775 or G208_RS46085.
- L-arginine + Succinyl-CoA → Coenzyme A + proton + N2-Succinyl-L-arginine in the cytosol. Arginine succinyltransferase (EC 2.3.1.109), encoded by G208_RS28725 or WP_001263889.1.
- 2 Water + 2 proton + N2-Succinyl-L-arginine → Carbon dioxide + 2 Ammonium + N2-Succinyl-L-ornithine in the cytosol. Succinylarginine dihydrolase (EC 2.6.1.69), encoded by (G208_RS28715 or WP_000123949.1) or (G208_RS32715 or WP_000410844.1).
- 2-Oxoglutarate + N2-Succinyl-L-ornithine → L-glutamate + N2-Succinyl-L-glutamate 5-semialdehyde in the cytosol. Succinylornithine transaminase (EC 2.6.1.81), encoded by G208_RS28730.
- Water + Nicotinamide adenine dinucleotide + N2-Succinyl-L-glutamate 5-semialdehyde → 2 proton + Nicotinamide adenine dinucleotide - reduced + N2-Succinyl-L-glutamate in the cytosol. Succinylglutamic semialdehyde dehydrogenase (EC 1.2.1.71), encoded by G208_RS28720.
- Water + N2-Succinyl-L-glutamate → L-glutamate + Succinate in the cytosol. Succinylglutamate desuccinylase (EC 3.5.1.96), encoded by (G208_RS28710 or WP_000368443.1) or (G208_RS28710 or WP_000368443.1).
- ATP + Carbon dioxide + Ammonium ⇌ ADP + Carbamoyl phosphate + 2 proton in the cytosol. Carbamate kinase (EC 2.7.2.2), encoded by WP_000428751.1 or G208_RS32710 or G208_RS43035 or WP_000855337.1.
- N(2)-acetyl-L-ornithine + Carbamoyl phosphate → N-Acetyl-L-citrulline + hydrogenphosphate in the cytosol. N-acetylornithine carbamoyltransferase (EC 2.1.3.9), encoded by WP_000593019.1 or WP_000087329.1 or G208_RS39200 or WP_001103265.1 or WP_000098647.1 or G208_RS35975.
- creatinine + Water + proton ⇌ N-Methylhydantoin + Ammonium in the cytosol. Creatinine iminohydrolase, encoded by WP_001176284.1 or G208_RS26755.
- 1,5-Diaminopentane + Water + O2 → 5-Aminopentanal + Hydrogen peroxide + Ammonium in the cytosol. Diamine oxidase, encoded by WP_001094307.1.
- 2-Oxoglutarate + erythro-4-hydroxy-L-glutamate(1-) → 4-hydroxy-2-oxoglutarate(2-) + L-glutamate in the cytosol. L-Erythro-4-Hydroxyglutamate:2-Oxoglutarate Aminotransferase (EC 2.6.1.1), encoded by G208_RS30280 or WP_000462653.1.
- 4-hydroxy-2-oxoglutarate(2-) ⇌ glyoxylate + Pyruvate in the cytosol. 2-dehydro-3-deoxy-phosphogluconate aldolase (EC 4.1.2.14), encoded by ((G208_RS25880 or G208_RS32620 or G208_RS41445) and G208_RS25880) or (G208_RS25880 or G208_RS32620 or G208_RS41445).
- gamma-glutamyl-gamma-butyraldehyde + Water + Nicotinamide adenine dinucleotide phosphate ⇌ gamma-glutamyl-gamma aminobutyric acid + 2 proton + Nicotinamide adenine dinucleotide phosphate - reduced in the cytosol. gamma-glutamyl-gamma aminobutyric acid dehydrogenase (EC 1.2.1.-), encoded by WP_001289141.1 or WP_000799940.1 or G208_RS40350.
- gamma-glutamyl-gamma-butyraldehyde + Water + Nicotinamide adenine dinucleotide ⇌ gamma-glutamyl-gamma aminobutyric acid + 2 proton + Nicotinamide adenine dinucleotide - reduced in the cytosol. Gamma-glutamyl-gamma aminobutyric acid dehydrogenase, NAD (EC 1.2.1.-), encoded by G208_RS40350 or WP_000799940.1 or WP_001289141.1.
- S-Adenosyl-L-methionine + [Myeline basic protein] L-arginine ⇌ S-Adenosyl-L-homocysteine + proton + [Myeline basic protein] N(omega)-methyl-L-arginine in the cytosol. S-Adenosyl-L-methionine:[myelin-basic-protein]-arginine N-omega methyltransferase, encoded by WP_000095959.1.
- Water + N-methylputrescinium(2+) + O2 → 4-Methylaminobutanal + Hydrogen peroxide + Ammonium in the cytosol. N-Methylputrescine Hydrolase, encoded by WP_001094307.1.
- 5-Methylthioadenosine + Water → 5-Methylthio-D-ribose + Adenine in the cytosol. methylthioadenosine nucleosidase (EC 3.2.2.16), encoded by G208_RS34420 and G208_RS34420.
- Nicotinamide adenine dinucleotide phosphate + L-proline ⇌ 1-Pyrroline-5-carboxylate + 2 proton + Nicotinamide adenine dinucleotide phosphate - reduced in the cytosol. L-ProlineNADP+ 5-oxidoreductase (EC 1.5.1.2), encoded by G208_RS42320 or WP_000412193.1.
- Nicotinamide adenine dinucleotide + L-proline → 1-Pyrroline-5-carboxylate + 2 proton + Nicotinamide adenine dinucleotide - reduced in the cytosol. L-ProlineNAD+ 5-Oxidoreductase (EC 1.5.1.2, 1.5.99.8), encoded by WP_000412193.1 or G208_RS42320.
- Flavin adenine dinucleotide oxidized + L-proline → 1-Pyrroline-5-carboxylate + Flavin adenine dinucleotide reduced + proton in the cytosol. Proline Dehydrogenase (EC 1.5.-.-, 1.5.99.8), encoded by G208_RS29660.
- trans-4-hydroxy-L-proline + Flavin adenine dinucleotide oxidized ⇌ L-1-Pyrroline-3-hydroxy-5-carboxylate + Flavin adenine dinucleotide reduced + proton in the cytosol. Proline dehydrogenase (trans-4-Hydroxy-L-proline) (EC 1.5.99.8), encoded by G208_RS29660.
- Glutathionylspermidine + Water → Reduced glutathione + Spermidine in the cytosol. Glutathionylspermidine amidase (EC 3.5.1.78), encoded by G208_RS35660.
- ATP + Reduced glutathione + Spermidine → ADP + Glutathionylspermidine + proton + hydrogenphosphate in the cytosol. Glutathionylspermidine synthetase (EC 6.3.1.8), encoded by G208_RS35660 or WP_000442833.1.
- Acetyl-CoA + Spermidine → N(1)-acetylspermidinium(2+) + Coenzyme A + proton in the cytosol. Spermidine acetyltransferase (EC 2.3.1.57), encoded by G208_RS27765 or WP_000199997.1.
- Acetyl-CoA + Spermidine → Coenzyme A + proton + N(8)-acetylspermidinium(2+) in the cytosol. Spermidine acetyltransferase (N8) (EC 2.3.1.57, 2.6.1.29), encoded by WP_000199997.1 or G208_RS27765.